A KEGG organism pathway
Organism: Chlamydia trachomatis A/5291 (Prokaryotes > Bacteria > Chlamydiota > Chlamydia)
The steps and any description are KEGG's general ones. This genome's genes are matched to them by orthology.

[Reaction sequence 1]
1) Phosphoenolpyruvate + D-Erythrose 4-phosphate => 2-Dehydro-3-deoxy-D-arabino-heptonate 7-phosphate. Phosphoenolpyruvate + D-Erythrose 4-phosphate + H2O <=> 2-Dehydro-3-deoxy-D-arabino-heptonate 7-phosphate + Orthophosphate (R01826, EC 2.5.1.54). Catalysed by 3-deoxy-7-phosphoheptulonate synthase: A5291_00408.
2) 2-Dehydro-3-deoxy-D-arabino-heptonate 7-phosphate => 3-Dehydroquinate. 2-Dehydro-3-deoxy-D-arabino-heptonate 7-phosphate <=> 3-Dehydroquinate + Orthophosphate (R03083, EC 4.2.3.4). Catalysed by 3-dehydroquinate synthase: A5291_00393.
3) 3-Dehydroquinate <=> 3-Dehydroshikimate. 3-Dehydroquinate <=> 3-Dehydroshikimate + H2O (R03084, EC 4.2.1.10). Catalysed by 3-dehydroquinate dehydratase / shikimate dehydrogenase: A5291_00394.
4) 3-Dehydroshikimate <=> Shikimate. Shikimate + NADP+ <=> 3-Dehydroshikimate + NADPH + H+ (R02413, EC 1.1.1.25). Catalysed by 3-dehydroquinate dehydratase / shikimate dehydrogenase: A5291_00394.
5) Shikimate => Shikimate 3-phosphate. ATP + Shikimate <=> ADP + Shikimate 3-phosphate (R02412, EC 2.7.1.71). Catalysed by shikimate kinase: A5291_00391.
6) Shikimate 3-phosphate <=> 5-O-(1-Carboxyvinyl)-3-phosphoshikimate. Phosphoenolpyruvate + Shikimate 3-phosphate <=> Orthophosphate + 5-O-(1-Carboxyvinyl)-3-phosphoshikimate (R03460, EC 2.5.1.19). Catalysed by 3-phosphoshikimate 1-carboxyvinyltransferase: A5291_00390.
7) 5-O-(1-Carboxyvinyl)-3-phosphoshikimate => Chorismate. 5-O-(1-Carboxyvinyl)-3-phosphoshikimate <=> Chorismate + Orthophosphate (R01714, EC 4.2.3.5). Catalysed by chorismate synthase: A5291_00392.

[Further reactions]
Indoleglycerol phosphate <=> L-Tryptophan. L-Serine + Indoleglycerol phosphate <=> L-Tryptophan + D-Glyceraldehyde 3-phosphate + H2O (R02722, EC 4.2.1.20). Catalysed by tryptophan synthase alpha chain: A5291_00180; tryptophan synthase beta chain: A5291_00178.
Phenylpyruvate <=> L-Phenylalanine. L-Phenylalanine + 2-Oxoglutarate <=> Phenylpyruvate + L-Glutamate (R00694, EC 2.6.1.1). Catalysed by aspartate aminotransferase: A5291_00683.
3-(4-Hydroxyphenyl)pyruvate <=> L-Tyrosine. L-Tyrosine + 2-Oxoglutarate <=> 3-(4-Hydroxyphenyl)pyruvate + L-Glutamate (R00734, EC 2.6.1.1). Catalysed by aspartate aminotransferase: A5291_00683.
Indoleglycerol phosphate <=> Indole. Indoleglycerol phosphate <=> Indole + D-Glyceraldehyde 3-phosphate (R02340, EC 4.2.1.20). Catalysed by tryptophan synthase alpha chain: A5291_00180; tryptophan synthase beta chain: A5291_00178.
Indole => L-Tryptophan. L-Serine + Indole <=> L-Tryptophan + H2O (R00674, EC 4.2.1.20). Catalysed by tryptophan synthase alpha chain: A5291_00180; tryptophan synthase beta chain: A5291_00178.

Name of this pathway: Phenylalanine, tyrosine and tryptophan biosynthesis - Chlamydia trachomatis A/5291
KEGG pathway ctrx00400
Class: Metabolism > Amino acid metabolism

[Modules complete in this genome]
Shikimate pathway, phosphoenolpyruvate + erythrose-4P => chorismate (M00022)
